One subsystem of SRR9220223.asm1 (Gibbons-Lab/2021_microbiome_course_data), a genome-scale metabolic model of an organism or community that the file does not name: 3 reactions and 5 genes.
The model file names no subsystems; reactions are grouped by the subsystem or pathway that their identifiers have in BiGG, VMH, KEGG or MetaCyc, so a group may be only a fragment of its pathway.

- H2O [cytosol] + 4 UDPglucose [cytosol] -> Cellulose (n=4 repeating units) [periplasm] + 4 H+ [cytosol] + 4 UDP [cytosol]. Cellulose synthase  UDP forming, encoded by k141_322_10 and k141_322_12 and k141_322_13.
- Cellulose (n=4 repeating units) + H2O -> 2 Cellobiose in the periplasm. Endo 1 4 D glucanase cellolose, encoded by k141_322_11.
- Cellobiose + H2O -> 2 D-Glucose in the periplasm. Beta glucosidase  periplasmic, encoded by k141_55_7.

Subsystem: Cell Envelope Biosynthesis, Cellulose Metabolism